One subsystem of model_modified (SysBioChalmers/EnzymeConstrained_humanModels), a genome-scale metabolic model of Homo sapiens: 77 reactions and 31 genes.

- 25(R)THCA-CoA [cytosol] <-> 25(R)THCA-CoA [peroxisome]. 7Alpha-Hydroxycholest-4-En-3-One 12Alpha-Hydroxylase (EC 1.14.13.95), encoded by CYP8B1.
- cholate [peroxisome] -> cholate [cytosol]. Cholate Coenzyme A Ligase (EC 6.2.1.7), encoded by SLC27A5 or SLC27A2.
- 25(R)TetraHCA-CoA [cytosol] -> 25(R)TetraHCA-CoA [peroxisome]. HMR 1758, no gene assigned.
- 3,7,24THCA-CoA [cytosol] -> 3,7,24THCA-CoA [peroxisome]. HMR 1759, no gene assigned.
- leukotriene B4 [cytosol] <-> leukotriene B4 [peroxisome]. HMR 1104, no gene assigned.
- 5-oxo-6-trans-LTB4 [cytosol] <-> 5-oxo-6-trans-LTB4 [peroxisome]. HMR_1144, no gene assigned.
- 20-COOH-10,11-dihydro-LTB4 [cytosol] <-> 20-COOH-10,11-dihydro-LTB4 [peroxisome]. HMR 1242, no gene assigned.
- leukotriene E4 [cytosol] -> leukotriene E4 [peroxisome]. HMR_1286, no gene assigned.
- (6Z,9Z,12Z,15Z,18Z)-tetracosapentaenoyl-CoA [cytosol] <-> (6Z,9Z,12Z,15Z,18Z)-tetracosapentaenoyl-CoA [peroxisome]. HMR_2407, encoded by ABCD1.
- (6Z,9Z,12Z,15Z,18Z,21Z)-tetracosahexaenoyl-CoA [cytosol] <-> (6Z,9Z,12Z,15Z,18Z,21Z)-tetracosahexaenoyl-CoA [peroxisome]. HMR_2509, encoded by ABCD1.
- EPA [cytosol] <-> EPA [peroxisome]. HMR_2575, no gene assigned.
- ATP [cytosol] + H2O [cytosol] + propanoyl-CoA [cytosol] -> ADP [cytosol] + Pi [cytosol] + propanoyl-CoA [peroxisome]. HMR_3008, encoded by IDH3G or PDZD4 or ABCD1 or SLC6A8 or PNCK or DUSP9 or SSR4 or SRPK3 or BCAP31 or PLXNB3 or L1CAM.
- ATP [cytosol] + H2O [cytosol] + palmitoyl-CoA [cytosol] -> ADP [cytosol] + palmitoyl-CoA [peroxisome] + Pi [cytosol]. HMR_3011, encoded by IDH3G or PDZD4 or ABCD1 or SLC6A8 or PNCK or DUSP9 or SSR4 or SRPK3 or BCAP31 or PLXNB3 or L1CAM.
- ATP [cytosol] + H2O [cytosol] + linoleoyl-CoA [cytosol] -> ADP [cytosol] + linoleoyl-CoA [peroxisome] + Pi [cytosol]. HMR_3013, encoded by IDH3G or PDZD4 or ABCD1 or SLC6A8 or PNCK or DUSP9 or SSR4 or SRPK3 or BCAP31 or PLXNB3 or L1CAM.
- arachidonyl-CoA [cytosol] + ATP [cytosol] + H2O [cytosol] -> ADP [cytosol] + arachidonyl-CoA [peroxisome] + Pi [cytosol]. HMR_3014, encoded by IDH3G or PDZD4 or ABCD1 or SLC6A8 or PNCK or DUSP9 or SSR4 or SRPK3 or BCAP31 or PLXNB3 or L1CAM.
- (13Z)-eicosenoyl-CoA [cytosol] + ATP [cytosol] + H2O [cytosol] -> (13Z)-eicosenoyl-CoA [peroxisome] + ADP [cytosol] + Pi [cytosol]. HMR_3017, encoded by IDH3G or PDZD4 or ABCD1 or SLC6A8 or PNCK or DUSP9 or SSR4 or SRPK3 or BCAP31 or PLXNB3 or L1CAM.
- tricosanoyl-CoA [cytosol] <-> tricosanoyl-CoA [peroxisome]. HMR 3018, encoded by ABCD1.
- tetracosanoyl-CoA [cytosol] <-> tetracosanoyl-CoA [peroxisome]. HMR_3019, encoded by ABCD1.
- (15Z)-tetracosenoyl-CoA [cytosol] -> (15Z)-tetracosenoyl-CoA [peroxisome]. HMR_3020, encoded by ABCD1.
- 12,15,18,21-tetracosatetraenoyl-CoA [cytosol] <-> 12,15,18,21-tetracosatetraenoyl-CoA [peroxisome]. HMR 3021, encoded by ABCD1.
- hexacosanoyl-CoA [cytosol] <-> hexacosanoyl-CoA [peroxisome]. HMR_3022, encoded by ABCD1.
- hexacosenoyl-CoA [cytosol] -> hexacosenoyl-CoA [peroxisome]. HMR 3023, encoded by ABCD1.
- (9Z,12Z,15Z,18Z,21Z)-tetracosapentaenoyl-CoA [cytosol] <-> (9Z,12Z,15Z,18Z,21Z)-tetracosapentaenoyl-CoA [peroxisome]. HMR_3024, encoded by ABCD1.
- (9Z,12Z,15Z,18Z)-tetracosatetraenoyl-CoA [cytosol] <-> (9Z,12Z,15Z,18Z)-tetracosatetraenoyl-CoA [peroxisome]. HMR_3025, encoded by ABCD1.
- L-carnitine [cytosol] <-> L-carnitine [peroxisome]. HMR_3026, encoded by SLC22A5.
- butyryl-CoA + L-carnitine <-> CoA + O-butanoylcarnitine in the peroxisome. Esterification of Butyrylcoa to Butyrylcarnitine for Transport, encoded by CROT. PMID 11356164.
- O-butanoylcarnitine [peroxisome] <-> O-butanoylcarnitine [cytosol]. Transport of Bytyrylcarnitine from Peroxisomes, encoded by SLC25A20.
- hexanoyl-CoA + L-carnitine <-> CoA + Hexanoyl Carnitine in the peroxisome. Esterification of Of Hexanoylcoa for Transport into Cytosol, encoded by CROT.
- Hexanoyl Carnitine [peroxisome] <-> Hexanoyl Carnitine [cytosol]. Transport of Hexanoylcarnitine into Cytosol, encoded by SLC25A20.
- AMP [peroxisome] + ATP [cytosol] -> AMP [cytosol] + ATP [peroxisome]. HMR_3473, encoded by SLC25A17.
- sarcosine [cytosol] <-> sarcosine [peroxisome]. HMR_3850, no gene assigned.
- DHAP [cytosol] <-> DHAP [peroxisome]. HMR_4393, no gene assigned.
- serine [cytosol] <-> serine [peroxisome]. HMR_4468, no gene assigned.
- ADP [cytosol] + ATP [peroxisome] <-> ADP [peroxisome] + ATP [cytosol]. HMR_4908, no gene assigned.
- H+ [cytosol] + pyruvate [cytosol] <-> H+ [peroxisome] + pyruvate [peroxisome]. HMR_4930, encoded by SLC16A8 or SLC16A6 or SLC16A7 or SLC16A3 or SLC16A1 or SLC16A4 or SLC16A5.
- Na+ [cytosol] + taurine [cytosol] <-> Na+ [peroxisome] + taurine [peroxisome]. HMR_5452, encoded by SLC6A6.
- spermine [cytosol] <-> spermine [peroxisome]. HMR_6928, no gene assigned.
- acylglycerone-phosphate [cytosol] <-> acylglycerone-phosphate [peroxisome]. HMR_7590, no gene assigned.
- alkyl-glycerone-3-phosphate [cytosol] <-> alkyl-glycerone-3-phosphate [peroxisome]. HMR_7596, no gene assigned.
- D-alanine [cytosol] -> D-alanine [peroxisome]. HMR_7646, encoded by SLC36A1.
- glycolate [cytosol] -> glycolate [peroxisome]. HMR_7705, no gene assigned.
- O2- [cytosol] <-> O2- [peroxisome]. HMR_8414, no gene assigned.
- hypoxanthine [cytosol] -> hypoxanthine [peroxisome]. HMR_8754, no gene assigned.
- ethanol [cytosol] <-> ethanol [peroxisome]. HMR_8756, no gene assigned.
- D-aspartate [peroxisome] <-> D-aspartate [cytosol]. D-Aspartate Transport, Peroxisomal, no gene assigned.
- 2(S)-pristanal [peroxisome] <-> 2(S)-pristanal [cytosol]. Transport of Pristanal, Peroxisomal, no gene assigned.
- AKG [cytosol] + isocitrate [mitochondria] <-> AKG [mitochondria] + isocitrate [cytosol]. Mitochondrial Carrier (Mc) Tcdb:2.A.29.7.2, encoded by SLC25A1. PMID 14598172, 16919238, 17173541, 18406340, 8132483.
- isocitrate [cytosol] <-> isocitrate [peroxisome]. HMR_6986, no gene assigned.
- AKG [cytosol] + isocitrate [peroxisome] -> AKG [peroxisome] + isocitrate [cytosol]. HMR_0713, encoded by HIF1A.
- arachidonate [cytosol] + ATP [cytosol] + H2O [cytosol] -> ADP [cytosol] + arachidonate [peroxisome] + H+ [cytosol] + Pi [cytosol]. ATP-Binding Cassette (ABC) Tcdb:3.A.1.203.3, encoded by ABCD1. PMID 18619829.
- ATP [cytosol] + H2O [cytosol] + propanoyl-CoA [cytosol] -> ADP [cytosol] + H+ [cytosol] + Pi [cytosol] + propanoyl-CoA [peroxisome]. ATP-Binding Cassette (ABC) Tcdb:3.A.1.203.3, encoded by ABCD1. PMID 18619829.
- ATP [cytosol] + choloyl-CoA [cytosol] + H2O [cytosol] -> ADP [cytosol] + choloyl-CoA [peroxisome] + H+ [cytosol] + Pi [cytosol]. ATP-Binding Cassette (ABC) Tcdb:3.A.1.203.3, encoded by ABCD1. PMID 18619829.
- ATP [cytosol] + H2O [cytosol] + linoleoyl-CoA [cytosol] -> ADP [cytosol] + H+ [cytosol] + linoleoyl-CoA [peroxisome] + Pi [cytosol]. ATP-Binding Cassette (ABC) Tcdb:3.A.1.203.3, encoded by ABCD1. PMID 18619829.
- arachidonyl-CoA [cytosol] + ATP [cytosol] + H2O [cytosol] -> ADP [cytosol] + arachidonyl-CoA [peroxisome] + H+ [cytosol] + Pi [cytosol]. ATP-Binding Cassette (ABC) Tcdb:3.A.1.203.3, encoded by ABCD1. PMID 18619829.
- 3alpha,7alpha,12alpha-trihydroxy-5beta-cholestanate [cytosol] + ATP [cytosol] + H2O [cytosol] -> 3alpha,7alpha,12alpha-trihydroxy-5beta-cholestanate [peroxisome] + ADP [cytosol] + H+ [cytosol] + Pi [cytosol]. ATP-Binding Cassette (ABC) Tcdb:3.A.1.203.1, encoded by ABCD3. PMID 17173541.
- 3alpha,7alpha-dihydroxy-5beta-cholestanate [cytosol] + ATP [cytosol] + H2O [cytosol] -> 3alpha,7alpha-dihydroxy-5beta-cholestanate [peroxisome] + ADP [cytosol] + H+ [cytosol] + Pi [cytosol]. ATP-Binding Cassette (ABC) Tcdb:3.A.1.203.1, encoded by ABCD3. PMID 17173541.
- ATP [cytosol] + H2O [cytosol] + palmitoyl-CoA [cytosol] -> ADP [cytosol] + H+ [cytosol] + palmitoyl-CoA [peroxisome] + Pi [cytosol]. Transport of Palmitoylcoa into Peroxisomes, encoded by ABCD1. PMID 18854420, 17039367.
- O-acetylcarnitine [peroxisome] <-> O-acetylcarnitine [cytosol]. Transport of Acetylcarnitine from Peroxisomes to Cytosol, encoded by SLC25A20.
- 4,8-dimethylnonanoylcarnitine [peroxisome] <-> 4,8-dimethylnonanoylcarnitine [cytosol]. Transport of Dimethylnonanoylcarnitine from Peroxisomes to Cytosol, encoded by SLC25A20.
- (4Z,7Z,10Z,13Z,16Z)-docosapentaenoyl-CoA [cytosol] + ATP [cytosol] + H2O [cytosol] -> (4Z,7Z,10Z,13Z,16Z)-docosapentaenoyl-CoA [peroxisome] + ADP [cytosol] + H+ [cytosol] + Pi [cytosol]. Transport of Docosapentenoylcoa into Peroxisomes., encoded by ABCD1 or ABCD2. PMID 18854420.
- ATP [cytosol] + H2O [cytosol] + 13-Docosenoyl Coenzyme A [cytosol] -> ADP [cytosol] + H+ [cytosol] + Pi [cytosol] + 13-Docosenoyl Coenzyme A [peroxisome]. Transport of 13-Docosenoylcoa into Peroxisomes, encoded by ABCD1 or ABCD2. PMID 18854420.
- ATP [cytosol] + docosanoyl-CoA [cytosol] + H2O [cytosol] -> ADP [cytosol] + docosanoyl-CoA [peroxisome] + H+ [cytosol] + Pi [cytosol]. Transport of Behenoylcoa into Peroxisomes, encoded by ABCD1 or ABCD2. PMID 18854420.
- ATP [cytosol] + H2O [cytosol] + tetracosanoyl-CoA [cytosol] -> ADP [cytosol] + H+ [cytosol] + Pi [cytosol] + tetracosanoyl-CoA [peroxisome]. Transport of Lignocericyl Coenzyme A from Cytosol to Peroxisome., encoded by ABCD1 or ABCD2. PMID 17039367, 11248239, 18854420.
- (15Z)-tetracosenoyl-CoA [cytosol] + ATP [cytosol] + H2O [cytosol] -> (15Z)-tetracosenoyl-CoA [peroxisome] + ADP [cytosol] + H+ [cytosol] + Pi [cytosol]. Transport of Nervonylcoa into Peroxisomes, encoded by ABCD1 or ABCD2. PMID 18854420.
- ATP [cytosol] + H2O [cytosol] + Pristanoyl Coenzyme A [cytosol] -> ADP [cytosol] + H+ [cytosol] + Pi [cytosol] + Pristanoyl Coenzyme A [peroxisome]. Transport of Pristanoylcoa from Cytosol to Peroxisomes., encoded by ABCD3. PMID 11356164.
- ATP [cytosol] + H2O [cytosol] + phytanoyl-CoA [cytosol] -> ADP [cytosol] + H+ [cytosol] + phytanoyl-CoA [peroxisome] + Pi [cytosol]. Transport of Phytanoylcoa from Cytosol to Peroxisomes., encoded by ABCD3. PMID 11356164.
- ATP [cytosol] + H2O [cytosol] + stearoyl-CoA [cytosol] -> ADP [cytosol] + H+ [cytosol] + Pi [cytosol] + stearoyl-CoA [peroxisome]. Transport of Stearoyl Coenzyme A from Cytosol to Peroxisomes, encoded by ABCD1.
- (6Z,9Z,12Z,15Z)-octadecatetraenoyl-CoA [cytosol] + ATP [cytosol] + H2O [cytosol] -> ADP [cytosol] + H+ [cytosol] + Pi [cytosol] + (6Z,9Z,12Z,15Z)-octadecatetraenoyl-CoA [peroxisome]. Transport of Stearidonylcoa into Peroxisomes., encoded by ABCD1.
- Na+ [cytosol] + L-pipecolate [cytosol] <-> L-pipecolate [peroxisome] + Na+ [peroxisome]. Transport of L-Pipecolic Acid by Sodium Symport, Intracellular, no gene assigned. PMID 7464982.
- taurolithocholate [cytosol] <-> taurolithocholate [peroxisome]. Transprot of Taurolithocholate, Peroxisomal, no gene assigned.
- acetyl-CoA [cytosol] <-> acetyl-CoA [peroxisome]. HMR 3106, no gene assigned.
- NADP+ [peroxisome] -> NADP+ [cytosol]. HMR_7777, no gene assigned.
- NADPH [cytosol] -> NADPH [peroxisome]. HMR_7779, no gene assigned.
- H+ [cytosol] + L-lactate [cytosol] <-> H+ [peroxisome] + L-lactate [peroxisome]. HMR_3007, encoded by SLC16A1.
- H+ [peroxisome] + L-lactate [peroxisome] <-> H+ [cytosol] + L-lactate [cytosol]. Major Facilitator (Mfs) Tcdb:2.A.1.13.1, encoded by SLC16A1. PMID 12739169, 18305372.
- palmitate [peroxisome] -> palmitate [cytosol]. HMR_9678, no gene assigned.
- ATP [cytosol] + H2O [cytosol] + palmitate [cytosol] -> ADP [cytosol] + H+ [cytosol] + palmitate [peroxisome] + Pi [cytosol]. ATP-Binding Cassette (ABC) Tcdb:3.A.1.203.3, encoded by ABCD1. PMID 18619829.

Genes: CYP8B1, SLC27A5, SLC27A2, HIF1A, ABCD1, SLC16A1, IDH3G, PDZD4, SLC6A8, PNCK, DUSP9, SSR4, SRPK3, BCAP31, PLXNB3, L1CAM, SLC22A5, SLC25A17, SLC16A8, SLC16A6, SLC16A7, SLC16A3, SLC16A4, SLC16A5, SLC6A6, SLC36A1, SLC25A1, ABCD3, SLC25A20, CROT, ABCD2

Subsystem: Transport, peroxisomal